# Base excision repair - Staphylococcus aureus subsp. aureus HO 5096 0412 (MRSA)
KEGG pathway sux03410
Organism: Staphylococcus aureus subsp. aureus HO 5096 0412 (MRSA) (Prokaryotes > Bacteria > Bacilli > Staphylococcus)
Derived from the reference map by orthology, which does not show that the pathway is active here.
Class: Genetic Information Processing > Replication and repair

[Genes]
* SAEMRSA15_13130: putative endonuclease [K10773; EC 3.2.2.-, 4.2.99.18]
* ung (SAEMRSA15_05080): putative uracil-DNA glycosylase [K03648; EC 3.2.2.27]
* SAEMRSA15_17750: HhH-GPD superfamily base excision DNA repair protein [K03575; EC 3.2.2.31]
* SAEMRSA15_22420: putative 3-methylpurine glycosylase [K03652; EC 3.2.2.21]
* SAEMRSA15_15990: formamidopyrimidine-DNA glycosylase [K10563; EC 3.2.2.23, 4.2.99.18]
* tag (SAEMRSA15_15750): DNA-3-methyladenine glycosylase I [K01246; EC 3.2.2.20]
* SAEMRSA15_14770: putative endonuclease [K01151; EC 3.1.21.2]
* polA (SAEMRSA15_16000): DNA polymerase I [K02335; EC 2.7.7.7]
* SAEMRSA15_15530: putative single-stranded-DNA-specific exonuclease [K07462; EC 3.1.-.-]
* lig (SAEMRSA15_18110): DNA ligase [K01972; EC 6.5.1.2]
